Aminoacyl-tRNA biosynthesis - Acetobacter pasteurianus IFO 3283-01
KEGG pathway apt00970
Organism: Acetobacter pasteurianus IFO 3283-01 (Prokaryotes > Bacteria > Alphaproteobacteria > Acetobacter)
The steps and any description are KEGG's general ones. This genome's genes are matched to them by orthology.
Class: Genetic Information Processing > Translation

[Reactions]
* L-Tyrosine => L-Tyrosyl-tRNA(Tyr). ATP + L-Tyrosine + tRNA(Tyr) <=> AMP + Diphosphate + L-Tyrosyl-tRNA(Tyr) (R02918, EC 6.1.1.1). Catalysed by tyrosyl-tRNA synthetase: APA01_25860.
* L-Alanine => L-Alanyl-tRNA. ATP + L-Alanine + tRNA(Ala) <=> AMP + Diphosphate + L-Alanyl-tRNA (R03038, EC 6.1.1.7). Catalysed by alanyl-tRNA synthetase: APA01_07840.
* L-Arginine => L-Arginyl-tRNA(Arg). ATP + L-Arginine + tRNA(Arg) <=> AMP + Diphosphate + L-Arginyl-tRNA(Arg) (R03646, EC 6.1.1.19). Catalysed by arginyl-tRNA synthetase: APA01_21180.
* L-Asparaginyl-tRNA(Asn) => L-Aspartyl-tRNA(Asn). L-Asparaginyl-tRNA(Asn) + L-Glutamate + Orthophosphate + ADP <=> L-Aspartyl-tRNA(Asn) + L-Glutamine + ATP + H2O (R04212, EC 6.3.5.6). Catalysed by aspartyl-tRNA(Asn)/glutamyl-tRNA(Gln) amidotransferase subunit A: APA01_12870, APA01_20770, APA01_25370; aspartyl-tRNA(Asn)/glutamyl-tRNA(Gln) amidotransferase subunit B: APA01_25380; aspartyl-tRNA(Asn)/glutamyl-tRNA(Gln) amidotransferase subunit C: APA01_25360.
* L-Cysteine => L-Cysteinyl-tRNA(Cys). ATP + L-Cysteine + tRNA(Cys) <=> AMP + Diphosphate + L-Cysteinyl-tRNA(Cys) (R03650, EC 6.1.1.16). Catalysed by cysteinyl-tRNA synthetase: APA01_26050.
* Glutaminyl-tRNA => L-Glutamyl-tRNA(Gln). Glutaminyl-tRNA + L-Glutamate + Orthophosphate + ADP <=> L-Glutamyl-tRNA(Gln) + L-Glutamine + ATP + H2O (R03905, EC 6.3.5.7). Catalysed by aspartyl-tRNA(Asn)/glutamyl-tRNA(Gln) amidotransferase subunit A: APA01_12870, APA01_20770, APA01_25370; aspartyl-tRNA(Asn)/glutamyl-tRNA(Gln) amidotransferase subunit B: APA01_25380; aspartyl-tRNA(Asn)/glutamyl-tRNA(Gln) amidotransferase subunit C: APA01_25360.
* Glycine => Glycyl-tRNA(Gly). ATP + Glycine + tRNA(Gly) <=> AMP + Diphosphate + Glycyl-tRNA(Gly) (R03654, EC 6.1.1.14). Catalysed by glycyl-tRNA synthetase alpha chain: APA01_03010; glycyl-tRNA synthetase beta chain: APA01_03000.
* L-Histidine => L-Histidyl-tRNA(His). ATP + L-Histidine + tRNA(His) <=> AMP + Diphosphate + L-Histidyl-tRNA(His) (R03655, EC 6.1.1.21). Catalysed by histidyl-tRNA synthetase: APA01_11310.
* L-Isoleucine => L-Isoleucyl-tRNA(Ile). ATP + L-Isoleucine + tRNA(Ile) <=> AMP + Diphosphate + L-Isoleucyl-tRNA(Ile) (R03656, EC 6.1.1.5). Catalysed by isoleucyl-tRNA synthetase: APA01_07380.
* L-Leucine => L-Leucyl-tRNA. ATP + L-Leucine + tRNA(Leu) <=> AMP + Diphosphate + L-Leucyl-tRNA (R03657, EC 6.1.1.4). Catalysed by leucyl-tRNA synthetase: APA01_25480.
* L-Lysine => L-Lysyl-tRNA. ATP + L-Lysine + tRNA(Lys) <=> AMP + Diphosphate + L-Lysyl-tRNA (R03658, EC 6.1.1.6). Catalysed by lysyl-tRNA synthetase, class I: APA01_07920.
* L-Methionine => L-Methionyl-tRNA. ATP + L-Methionine + tRNA(Met) <=> AMP + Diphosphate + L-Methionyl-tRNA (R03659, EC 6.1.1.10). Catalysed by methionyl-tRNA synthetase: APA01_11470.
* L-Methionyl-tRNA + 10-Formyltetrahydrofolate <=> Tetrahydrofolate + N-Formylmethionyl-tRNA (R03940, EC 2.1.2.9). Catalysed by methionyl-tRNA formyltransferase: APA01_06730.
* L-Phenylalanine => L-Phenylalanyl-tRNA(Phe). ATP + L-Phenylalanine + tRNA(Phe) <=> AMP + Diphosphate + L-Phenylalanyl-tRNA(Phe) (R03660, EC 6.1.1.20). Catalysed by phenylalanyl-tRNA synthetase alpha chain: APA01_10320; phenylalanyl-tRNA synthetase beta chain: APA01_10330.
* L-Proline => L-Prolyl-tRNA(Pro). ATP + L-Proline + tRNA(Pro) <=> AMP + Diphosphate + L-Prolyl-tRNA(Pro) (R03661, EC 6.1.1.15). Catalysed by prolyl-tRNA synthetase: APA01_16270.
* L-Serine => L-Seryl-tRNA(Ser). ATP + L-Serine + tRNA(Ser) <=> AMP + Diphosphate + L-Seryl-tRNA(Ser) (R03662, EC 6.1.1.11). Catalysed by seryl-tRNA synthetase: APA01_21120.
* L-Threonine => L-Threonyl-tRNA(Thr). ATP + L-Threonine + tRNA(Thr) <=> AMP + Diphosphate + L-Threonyl-tRNA(Thr) (R03663, EC 6.1.1.3). Catalysed by threonyl-tRNA synthetase: APA01_19680.
* L-Tryptophan => L-Tryptophanyl-tRNA(Trp). ATP + L-Tryptophan + tRNA(Trp) <=> AMP + Diphosphate + L-Tryptophanyl-tRNA(Trp) (R03664, EC 6.1.1.2). Catalysed by tryptophanyl-tRNA synthetase: APA01_15010.
* L-Valine => L-Valyl-tRNA(Val). ATP + L-Valine + tRNA(Val) <=> AMP + Diphosphate + L-Valyl-tRNA(Val) (R03665, EC 6.1.1.9). Catalysed by valyl-tRNA synthetase: APA01_12410.
* L-Aspartate => L-Aspartyl-tRNA(Asp). tRNA(Asp) + L-Aspartate + ATP <=> L-Aspartyl-tRNA(Asp) + Diphosphate + AMP (R05577, EC 6.1.1.12). Catalysed by aspartyl-tRNA synthetase: APA01_03690.
* L-Glutamate => L-Glutamyl-tRNA(Glu). tRNA(Glu) + L-Glutamate + ATP <=> L-Glutamyl-tRNA(Glu) + Diphosphate + AMP (R05578, EC 6.1.1.17). Catalysed by glutamyl-tRNA synthetase: APA01_07620, APA01_19180.
* L-Serine => L-Seryl-tRNA(Sec). ATP + L-Serine + tRNA(Sec) <=> AMP + Diphosphate + L-Seryl-tRNA(Sec) (R08218, EC 6.1.1.11). Catalysed by seryl-tRNA synthetase: APA01_21120.

[Other genes on the map]
* APA01_04780: tRNA-Ala [K14218]
* APA01_14400: tRNA-Ala [K14218]
* APA01_16000: tRNA-Ala [K14218]
* APA01_21000: tRNA-Ala [K14218]
* APA01_24110: tRNA-Ala [K14218]
* APA01_25540: tRNA-Ala [K14218]
* APA01_26810: tRNA-Ala [K14218]
* APA01_17610: tRNA-Arg [K14219]
* APA01_21070: tRNA-Arg [K14219]
* APA01_22730: tRNA-Arg [K14219]
* APA01_19510: tRNA-Asn [K14220]
* APA01_02070: tRNA-Asp [K14221]
* APA01_12450: tRNA-Cys [K14222]
* APA01_14870: tRNA-Gln [K14223]
* APA01_26430: tRNA-Gln [K14223]
* APA01_21950: tRNA-Glu [K14224]
* APA01_23280: tRNA-Glu [K14224]
* APA01_01150: tRNA-Gly [K14225]
* APA01_06990: tRNA-Gly [K14225]
* APA01_26500: tRNA-Gly [K14225]
* APA01_06280: tRNA-His [K14226]
* APA01_14410: tRNA-Ile [K14227]
* APA01_16010: tRNA-Ile [K14227]
* APA01_21010: tRNA-Ile [K14227]
* APA01_24120: tRNA-Ile [K14227]
* APA01_25550: tRNA-Ile [K14227]
* APA01_00220: tRNA-Leu [K14228]
* APA01_01820: tRNA-Leu [K14228]
* APA01_11160: tRNA-Leu [K14228]
* APA01_16510: tRNA-Leu [K14228]
* APA01_19840: tRNA-Leu [K14228]
* APA01_24290: tRNA-Lys [K14229]
* APA01_26630: tRNA-Lys [K14229]
* APA01_02110: tRNA-Met [K14230]
* APA01_11360: tRNA-Met [K14230]
* APA01_14370: tRNA-Met [K14230]
* APA01_15970: tRNA-Met [K14230]
* APA01_20970: tRNA-Met [K14230]
* APA01_24080: tRNA-Met [K14230]
* APA01_25510: tRNA-Met [K14230]
* APA01_19940: tRNA-Phe [K14231]
* APA01_16970: tRNA-Pro [K14232]
* APA01_17630: tRNA-Pro [K14232]
* APA01_26730: tRNA-Pro [K14232]
* APA01_17800: tRNA-Ser [K14233]
* APA01_18800: tRNA-Ser [K14233]
* APA01_21720: tRNA-Ser [K14233]
* APA01_25390: tRNA-Ser [K14233]
* APA01_24560: tRNA-Thr [K14234]
* APA01_25750: tRNA-Thr [K14234]
* APA01_26060: tRNA-Thr [K14234]
* APA01_01140: tRNA-Trp [K14235]
* APA01_08550: tRNA-Tyr [K14236]
* APA01_03360: tRNA-Val [K14237]
* APA01_15030: tRNA-Val [K14237]
* APA01_16440: tRNA-Val [K14237]
* APA01_16450: tRNA-Val [K14237]
* rrl5 (APA01_14390): 23S ribosomal RNA of rrnE operon [K01980]
* rrl4 (APA01_15990): 23S ribosomal RNA of rrnD operon [K01980]
* rrl3 (APA01_20990): 23S ribosomal RNA of rrnC operon [K01980]
* rrl2 (APA01_24100): 23S ribosomal RNA of rrnB operon [K01980]
